A KEGG organism pathway
Organism: Pseudomonas wadenswilerensis B21-022
Derived from the reference map by orthology, which does not show that the pathway is active here.
Only part of this genome's gene assignments is listed here.

Reaction sequence 1 (genes listed for only part of it)
(1) Nitrate => Nitrite. Nitrite + Acceptor + H2O <=> Nitrate + Reduced acceptor (R00798, EC 1.7.99.-). Catalysed by nitrate reductase (cytochrome): napA (LOY45_12800). Alternatively: 2 Ferrocytochrome + Nitrate <=> 2 Ferricytochrome + Nitrite + H2O (R03071, EC 1.9.6.1). Catalysed by nitrate reductase (cytochrome): napA.
(2) Nitrite => Ammonia. Reaction R00787 or R05712.

The pathway described above: Nitrogen cycle - Pseudomonas wadenswilerensis B21-022
KEGG pathway pwd01310
Class: Pathway map

This map is essentially the same as map00910 Nitrogen metabolism, but an emphasis here is how chemical compounds are transformed as a biogeochemical cycle and how different microorganisms are involved in specific transformation processes represented by KEGG module M numbers. They include: nitrogen fixation of converting atmospheric nitrogen to ammonia by diazotrophs, such as Rhizobium and Klebsiella, nitrification or oxidation of ammonia to nitrite and nitrate by denitrifying bacteria, such as Nitrosospira, denitrification or reduction of nitrate ultimately to molecular nitrogen by denitrifying bacteria, such as Pseudomonas, dissimilatory nitrate reduction from nitrate to ammonia by many bacteria including Enterobacteria, and annamox or anaerobic ammonium oxidation for conversion of nitrite and ammonium ion directly to molecular nitrogen by certain Planctomycetota. In the nitrogen cycle, eukaryotes are involved only in the energy-consuming assimilatory nitrate reduction. More details of organism groups responsible for each transformation step can be viewed from Taxonomy mapping.

Modules complete in this genome
- Dissimilatory nitrate reduction, nitrate => ammonia (M00530)
